A KEGG organism pathway
Organism: Pseudomonas sp. HN11 (Prokaryotes > Bacteria > other Gammaproteobacteria > Pseudomonas)
Derived from the reference map by orthology, which does not show that the pathway is active here.
Only part of this genome's gene assignments is listed here.

Reaction sequence 1
1) Pyruvate + Thiamin diphosphate => 2-(alpha-Hydroxyethyl)thiamine diphosphate. Pyruvate + Thiamin diphosphate <=> 2-(alpha-Hydroxyethyl)thiamine diphosphate + CO2 (R00014, EC 1.2.4.1). Catalysed by pyruvate dehydrogenase E1 component: aceE (LVW35_02230), aceE (LVW35_17580).
2) 2-(alpha-Hydroxyethyl)thiamine diphosphate + Enzyme N6-(lipoyl)lysine <=> [Dihydrolipoyllysine-residue acetyltransferase] S-acetyldihydrolipoyllysine + Thiamin diphosphate (R03270, EC 1.2.4.1). Catalysed by pyruvate dehydrogenase E1 component: aceE.
3) [Dihydrolipoyllysine-residue acetyltransferase] S-acetyldihydrolipoyllysine <=> Acetyl-CoA + Enzyme N6-(dihydrolipoyl)lysine. Acetyl-CoA + Enzyme N6-(dihydrolipoyl)lysine <=> CoA + [Dihydrolipoyllysine-residue acetyltransferase] S-acetyldihydrolipoyllysine (R02569, EC 2.3.1.12). Catalysed by pyruvate dehydrogenase E2 component (dihydrolipoyllysine-residue acetyltransferase): aceF (LVW35_02225).
Alternative to steps 1-3: Pyruvate => Acetyl-CoA. Pyruvate + CoA + NAD+ <=> Acetyl-CoA + CO2 + NADH + H+ (R00209, EC 1.2.1.104). Catalysed by pyruvate dehydrogenase E1 component: aceE; dihydrolipoyl dehydrogenase: lpdA (LVW35_08745), lpdA (LVW35_17830); pyruvate dehydrogenase E2 component (dihydrolipoyllysine-residue acetyltransferase): aceF.
4) Enzyme N6-(dihydrolipoyl)lysine <=> Enzyme N6-(lipoyl)lysine. Enzyme N6-(dihydrolipoyl)lysine + NAD+ <=> Enzyme N6-(lipoyl)lysine + NADH + H+ (R07618, EC 1.8.1.4). Catalysed by dihydrolipoyl dehydrogenase: lpdA.

Reaction sequence 2 (genes listed for only part of it)
1) Oxaloacetate + Acetyl-CoA <=> Citrate. Citrate + CoA <=> Acetyl-CoA + H2O + Oxaloacetate (R00351, EC 2.3.3.5). Catalysed by 2-methylcitrate synthase: prpC (LVW35_21465).
2) Citrate <=> Isocitrate. Citrate <=> cis-Aconitate + H2O (R01325, EC 4.2.1.3). Catalysed by aconitate hydratase 2 / 2-methylisocitrate dehydratase: acnB (LVW35_13195). Then: Isocitrate <=> cis-Aconitate + H2O (R01900, EC 4.2.1.3). Catalysed by aconitate hydratase 2 / 2-methylisocitrate dehydratase: acnB. Alternatively: Citrate <=> Isocitrate (R01324, EC 4.2.1.3). Catalysed by aconitate hydratase 2 / 2-methylisocitrate dehydratase: acnB.
3) Isocitrate => 2-Oxoglutarate. Reaction R01899 then R00268 or R00267 or R00709.

Further reactions
[Dihydrolipoyllysine-residue succinyltransferase] S-succinyldihydrolipoyllysine <=> Succinyl-CoA + Enzyme N6-(dihydrolipoyl)lysine. Succinyl-CoA + Enzyme N6-(dihydrolipoyl)lysine <=> CoA + [Dihydrolipoyllysine-residue succinyltransferase] S-succinyldihydrolipoyllysine (R02570, EC 2.3.1.61). Catalysed by 2-oxoglutarate dehydrogenase E2 component (dihydrolipoamide succinyltransferase): odhB (LVW35_08740).
Succinyl-CoA <=> Succinate. ATP + Succinate + CoA <=> ADP + Orthophosphate + Succinyl-CoA (R00405, EC 6.2.1.5). Catalysed by succinyl-CoA synthetase alpha subunit: sucD (LVW35_08755); succinyl-CoA synthetase beta subunit: sucC (LVW35_08750).
Pyruvate => Oxaloacetate. ATP + Pyruvate + HCO3- <=> ADP + Orthophosphate + Oxaloacetate (R00344, EC 6.4.1.1). Catalysed by pyruvate carboxylase subunit B: oadA (LVW35_28550).

This pathway is Citrate cycle (TCA cycle) - Pseudomonas sp. HN11.
KEGG pathway pshn00020
Class: Metabolism > Carbohydrate metabolism

Modules complete in this genome
Citrate cycle, first carbon oxidation, oxaloacetate => 2-oxoglutarate (M00010)
Citrate cycle, second carbon oxidation, 2-oxoglutarate => oxaloacetate (M00011)
Gluconeogenesis, oxaloacetate => fructose-6P (M00003)
Pyruvate oxidation, pyruvate => acetyl-CoA (M00307)
Methylcitrate cycle (M00982)
